One subsystem of Anaplasma_marginale_str._St._Maries_SEED_model (yw595/SEED), a genome-scale metabolic model of Anaplasma marginale str. St. Maries: 3 reactions and 2 genes.

reaction | equation | compartment | EC | gene rule | PMID
Glycerol:NAD+ oxidoreductase | NAD + Glycerol <=> NADH + H+ + Glycerone | cytosol | 1.1.1.6 | peg.790 | -
sn-Glycerol-3-phosphate:NADP+ 2-oxidoreductase | NADP + Glycerol-3-phosphate <=> NADPH + H+ + Glycerone-phosphate | cytosol | 1.1.1.94 | peg.707 | -
sn-Glycerol-3-phosphate:NAD+ 2-oxidoreductase | NAD + Glycerol-3-phosphate <=> NADH + H+ + Glycerone-phosphate | cytosol | 1.1.1.8 | peg.707 | -

Subsystem: Glycerol and Glycerol-3-phosphate Uptake and Utilization